A KEGG organism pathway
Organism: Pseudomonas aeruginosa LESB58 (Prokaryotes > Bacteria > other Gammaproteobacteria > Pseudomonas)
Genes are placed on KEGG's reference pathway by orthology. The organism may not use every step.

Reaction sequence 1:
1. Betaine => N,N-Dimethylglycine. Betaine + NADH + H+ + Oxygen <=> N,N-Dimethylglycine + NAD+ + Formaldehyde + H2O (R13016, EC 1.14.13.251). Catalysed by glycine betaine monooxygenase A: PLES_58061; glycine betaine monooxygenase B: PLES_58071.
2. N,N-Dimethylglycine => Sarcosine. N,N-Dimethylglycine + 2 Oxidized ferredoxin + H2O <=> Sarcosine + Formaldehyde + 2 Reduced ferredoxin + 2 H+ (R13028, EC 1.5.7.3). Catalysed by N,N-dimethylglycine/sarcosine dehydrogenase: PLES_57941; N,N-dimethylglycine/sarcosine dehydrogenase ferredoxin subunit: PLES_57951; N,N-dimethylglycine/sarcosine catabolism electron transfer flavoprotein subunit alpha: PLES_57961; N,N-dimethylglycine/sarcosine catabolism electron transfer flavoprotein subunit beta: PLES_57971.
3. Sarcosine => Glycine. Sarcosine + H2O + Oxygen <=> Glycine + Formaldehyde + Hydrogen peroxide (R00610, EC 1.5.3.1). Catalysed by sarcosine oxidase, subunit alpha: soxA (PLES_58131); sarcosine oxidase, subunit beta: soxB (PLES_58111); sarcosine oxidase, subunit delta: soxD (PLES_58121); sarcosine oxidase, subunit gamma: soxG (PLES_58141). Alternatively: Sarcosine + Tetrahydrofolate + Oxygen <=> Glycine + 5,10-Methylenetetrahydrofolate + Hydrogen peroxide (R12967, EC 1.5.3.24). Catalysed by sarcosine oxidase, subunit alpha: soxA; sarcosine oxidase, subunit beta: soxB; sarcosine oxidase, subunit delta: soxD; sarcosine oxidase, subunit gamma: soxG. Alternatively: Sarcosine + 2 Oxidized ferredoxin + H2O <=> Glycine + Formaldehyde + 2 Reduced ferredoxin + 2 H+ (R13029, EC 1.5.7.3). Catalysed by N,N-dimethylglycine/sarcosine dehydrogenase: PLES_57941; N,N-dimethylglycine/sarcosine dehydrogenase ferredoxin subunit: PLES_57951; N,N-dimethylglycine/sarcosine catabolism electron transfer flavoprotein subunit alpha: PLES_57961; N,N-dimethylglycine/sarcosine catabolism electron transfer flavoprotein subunit beta: PLES_57971.
4. Glycine <=> L-Serine. 5,10-Methylenetetrahydrofolate + Glycine + H2O <=> Tetrahydrofolate + L-Serine (R00945, EC 2.1.2.1). Catalysed by glycine hydroxymethyltransferase: glyA2 (PLES_28501), glyA3 (PLES_49871), glyA1 (PLES_58101).
5. L-Serine => Pyruvate. L-Serine <=> Pyruvate + Ammonia (R00220, EC 4.3.1.17, 4.3.1.19). Catalysed by L-serine dehydratase: sdaA (PLES_28511), sdaB (PLES_57751); threonine dehydratase: ilvA1 (PLES_03281), ilvA2 (PLES_38551), PLES_44671.

Reaction sequence 2:
1. L-Aspartate => 4-Phospho-L-aspartate. ATP + L-Aspartate <=> ADP + 4-Phospho-L-aspartate (R00480, EC 2.7.2.4). Catalysed by aspartate kinase: lysC (PLES_44121).
2. 4-Phospho-L-aspartate => L-Aspartate 4-semialdehyde. L-Aspartate 4-semialdehyde + Orthophosphate + NADP+ <=> 4-Phospho-L-aspartate + NADPH + H+ (R02291, EC 1.2.1.11). Catalysed by aspartate-semialdehyde dehydrogenase: asd (PLES_19421).
3. L-Aspartate 4-semialdehyde <=> L-Homoserine. L-Homoserine + NAD+ <=> L-Aspartate 4-semialdehyde + NADH + H+ (R01773, EC 1.1.1.3). Catalysed by homoserine dehydrogenase: hom (PLES_12441). Alternatively: L-Homoserine + NADP+ <=> L-Aspartate 4-semialdehyde + NADPH + H+ (R01775, EC 1.1.1.3). Catalysed by homoserine dehydrogenase: hom.
4. L-Homoserine => O-Phospho-L-homoserine. ATP + L-Homoserine <=> ADP + O-Phospho-L-homoserine (R01771, EC 2.7.1.39). Catalysed by phosphoserine / homoserine phosphotransferase: thrH (PLES_35721); homoserine kinase type II: thrB (PLES_58911).
5. O-Phospho-L-homoserine => L-Threonine. O-Phospho-L-homoserine + H2O <=> L-Threonine + Orthophosphate (R01466, EC 4.2.3.1). Catalysed by threonine synthase: thrC (PLES_12451).

Reaction sequence 3:
1. 3-Phospho-D-glycerate <=> 3-Phosphonooxypyruvate. 3-Phospho-D-glycerate + NAD+ <=> 3-Phosphonooxypyruvate + NADH + H+ (R01513, EC 1.1.1.95). Catalysed by D-3-phosphoglycerate dehydrogenase / 2-oxoglutarate reductase: serA (PLES_03121).
2. 3-Phosphonooxypyruvate <=> O-Phospho-L-serine. O-Phospho-L-serine + 2-Oxoglutarate <=> 3-Phosphonooxypyruvate + L-Glutamate (R04173, EC 2.6.1.52). Catalysed by phosphoserine aminotransferase: serC (PLES_19011).
3. O-Phospho-L-serine => L-Serine. O-Phospho-L-serine + H2O <=> L-Serine + Orthophosphate (R00582, EC 3.1.3.3). Catalysed by phosphoserine phosphatase: PLES_53461; phosphoserine / homoserine phosphotransferase: thrH.

Reaction sequence 4:
1. Choline => Betaine aldehyde. Choline + Acceptor <=> Betaine aldehyde + Reduced acceptor (R01025, EC 1.1.99.1). Catalysed by choline dehydrogenase: betA (PLES_57671).
2. Betaine aldehyde => Betaine. Betaine aldehyde + NAD+ + H2O <=> Betaine + NADH + 2 H+ (R02565, EC 1.2.1.8). Catalysed by betaine-aldehyde dehydrogenase: betB (PLES_57681). Alternatively: Betaine aldehyde + NADP+ + H2O <=> Betaine + NADPH + 2 H+ (R02566, EC 1.2.1.8). Catalysed by betaine-aldehyde dehydrogenase: betB.

Reaction sequence 5:
1. Glycine + Lipoylprotein <=> [Protein]-S8-aminomethyldihydrolipoyllysine + CO2 (R03425, EC 1.4.4.2). Catalysed by glycine cleavage system P protein (glycine dehydrogenase): gcvP2 (PLES_28491), gcvP1 (PLES_56071).
2. [Protein]-S8-aminomethyldihydrolipoyllysine + Tetrahydrofolate <=> Dihydrolipoylprotein + 5,10-Methylenetetrahydrofolate + Ammonia (R04125, EC 2.1.2.10). Catalysed by glycine cleavage system T protein (aminomethyltransferase): gcvT2 (PLES_28521), gcvT1 (PLES_56091).
3. Dihydrolipoylprotein => Lipoylprotein. Dihydrolipoylprotein + NAD+ <=> Lipoylprotein + NADH + H+ (R03815, EC 1.8.1.4). Catalysed by dihydrolipoyl dehydrogenase: PLES_26171, lpdV (PLES_30541), lpdG (PLES_37401), lpd3 (PLES_52141).
4. From the substrate of step 2: Glycine + Tetrahydrofolate => Ammonia + 5,10-Methylenetetrahydrofolate. Glycine + Tetrahydrofolate + NAD+ <=> 5,10-Methylenetetrahydrofolate + Ammonia + CO2 + NADH + H+ (R01221, EC 1.4.1.27). Catalysed by glycine cleavage system P protein (glycine dehydrogenase): gcvP2, gcvP1; dihydrolipoyl dehydrogenase: PLES_26171, lpdV, lpdG, lpd3; glycine cleavage system T protein (aminomethyltransferase): gcvT2, gcvT1; glycine cleavage system H protein: gcvH2 (PLES_28481), PLES_51811, gcvH1 (PLES_56081).

Reaction sequence 6:
1. L-Serine + L-Homocysteine => L-Cystathionine. L-Serine + L-Homocysteine <=> L-Cystathionine + H2O (R01290, EC 4.2.1.22). Catalysed by cystathionine beta-synthase: PLES_03971.
2. L-Cystathionine <=> L-Cysteine. L-Cystathionine + H2O <=> L-Cysteine + Ammonia + 2-Oxobutanoate (R01001, EC 4.4.1.1). Catalysed by cystathionine gamma-lyase: PLES_03981.

Further reactions:
L-Aspartate 4-semialdehyde => L-2,4-Diaminobutanoate. L-Glutamate + L-Aspartate 4-semialdehyde <=> 2-Oxoglutarate + L-2,4-Diaminobutanoate (R06977, EC 2.6.1.76). Catalysed by diaminobutyrate-2-oxoglutarate transaminase: pvdH (PLES_28831), PLES_30951.
L-Threonine <=> Glycine. L-Threonine <=> Glycine + Acetaldehyde (R00751, EC 4.1.2.48). Catalysed by threonine aldolase: PLES_44141, ltaA (PLES_58081).
Aminoacetone => Methylglyoxal. Aminoacetone + H2O + Oxygen <=> Methylglyoxal + Ammonia + Hydrogen peroxide (R02529, EC 1.4.3.4). Catalysed by monoamine oxidase: PLES_04191.
Glycine <=> L-Allothreonine. L-Allothreonine <=> Glycine + Acetaldehyde (R06171, EC 4.1.2.48). Catalysed by threonine aldolase: PLES_44141, ltaA.
L-Threonine => 2-Oxobutanoate. L-Threonine <=> 2-Oxobutanoate + Ammonia (R00996, EC 4.3.1.19). Catalysed by threonine dehydratase: ilvA1, ilvA2, PLES_44671.
D-Serine <=> Pyruvate. D-Serine <=> Pyruvate + Ammonia (R00221, EC 4.3.1.18). Catalysed by D-serine dehydratase: dsdA (PLES_17071).
L-Serine => L-Cysteine. L-Serine + Hydrogen sulfide <=> L-Cysteine + H2O (R00891, EC 4.2.1.22). Catalysed by cystathionine beta-synthase: PLES_03971.
L-Serine => Phosphatidylserine. CDP-diacylglycerol + L-Serine <=> CMP + Phosphatidylserine (R01800, EC 2.7.8.8). Catalysed by CDP-diacylglycerol---serine O-phosphatidyltransferase: pssA (PLES_50781).
L-Serine => L-Tryptophan. L-Serine + Indoleglycerol phosphate <=> L-Tryptophan + D-Glyceraldehyde 3-phosphate + H2O (R02722, EC 4.2.1.20). Catalysed by tryptophan synthase alpha chain: trpA (PLES_00341); tryptophan synthase beta chain: trpB (PLES_00351).
D-Glycerate <=> Hydroxypyruvate. D-Glycerate + NAD+ <=> Hydroxypyruvate + NADH + H+ (R01388, EC 1.1.1.29, 1.1.1.81). Catalysed by glycerate dehydrogenase: hprA (PLES_50111); glyoxylate/hydroxypyruvate/2-ketogluconate reductase: PLES_10811.
D-Glycerate <=> Hydroxypyruvate. D-Glycerate + NADP+ <=> Hydroxypyruvate + NADPH + H+ (R01392, EC 1.1.1.79, 1.1.1.81). Catalysed by glyoxylate/hydroxypyruvate/2-ketogluconate reductase: PLES_10811.
D-Glycerate => 2-Phospho-D-glycerate. D-Glycerate + ATP <=> 2-Phospho-D-glycerate + ADP (R08572, EC 2.7.1.165). Catalysed by glycerate 2-kinase: PLES_42711; glycerate 2-kinase: PLES_39131.
2-Phospho-D-glycerate <=> 3-Phospho-D-glycerate (R01518, EC 5.4.2.12). Catalysed by 2,3-bisphosphoglycerate-independent phosphoglycerate mutase: pgm (PLES_55211).

Compounds on the reference map, across all species:
CO2; Ammonia; Pyruvate; Glycine; Glyoxylate; L-Aspartate; L-Serine; L-Tryptophan; L-Cysteine; Tetrahydrofolate; 2-Oxobutanoate; Choline; 5,10-Methylenetetrahydrofolate; Hydroxypyruvate; L-Threonine; 3-Phospho-D-glycerate; Sarcosine; D-Glycerate; L-Homoserine; Creatine; 5-Aminolevulinate; L-Aspartate 4-semialdehyde; Methylglyoxal; Betaine aldehyde; Guanidinoacetate; 2-Phospho-D-glycerate; Betaine; D-Serine; 1,3-Diaminopropane; O-Phospho-L-serine; N,N-Dimethylglycine; O-Phospho-L-homoserine; [Protein]-S8-aminomethyldihydrolipoyllysine; Aminoacetone; Lipoylprotein; L-Cystathionine; Phosphatidylserine; Dihydrolipoylprotein; 4-Phospho-L-aspartate; (R)-1-Aminopropan-2-ol; 3-Phosphonooxypyruvate; L-2,4-Diaminobutanoate; L-2-Amino-3-oxobutanoic acid; L-Allothreonine; Ectoine; N(gamma)-Acetyldiaminobutyrate; 5-Hydroxyectoine; N(alpha)-Acetyl-L-2,4-diaminobutyrate

Name of this pathway: Glycine, serine and threonine metabolism - Pseudomonas aeruginosa LESB58
KEGG pathway pag00260
Class: Metabolism > Amino acid metabolism

Serine is derived from 3-phospho-D-glycerate, an intermediate of glycolysis, and glycine is derived from serine. Threonine is an essential amino acid, which animals cannot synthesize. In bacteria and plants, threonine is derived from aspartate.

Modules complete in this genome:
Serine biosynthesis, glycerate-3P => serine (M00020)
Cysteine biosynthesis, homocysteine + serine => cysteine (M00338)
Threonine biosynthesis, aspartate => homoserine => threonine (M00018)
Betaine biosynthesis, choline => betaine (M00555)
Glycine cleavage system (M00621)
Betaine degradation, bacteria, betaine => pyruvate (M00975)

Related pathways:
Glycolysis / Gluconeogenesis; Citrate cycle (TCA cycle); Purine metabolism; Alanine, aspartate and glutamate metabolism; Cysteine and methionine metabolism; Valine, leucine and isoleucine biosynthesis; Lysine biosynthesis; Arginine and proline metabolism; Cyanoamino acid metabolism; D-Amino acid metabolism; Glycerophospholipid metabolism; Sphingolipid metabolism; Pyruvate metabolism; Glyoxylate and dicarboxylate metabolism; Propanoate metabolism; Methane metabolism; Porphyrin metabolism; Sulfur metabolism
